Pentose phosphate pathway in an organism or community that the file does not name
Subsystem of Empty model structure (qLSLab/integrate), a genome-scale metabolic model of an organism or community that the file does not name. It holds 8 reactions and 11 genes.
The model file names no subsystems; reactions are grouped by the subsystem or pathway that their identifiers have in BiGG, VMH, KEGG or MetaCyc, so a group may be only a fragment of its pathway.

reaction | equation | compartment | EC | gene rule | PMID
G6PD | glucose6phosphatec + NADPc ⇌ glucono1_5lactone6phosphatec + Hc + NADPHc | cytosol | 1.1.1.363, 1.1.1.49 | G_ENSG00000160211 [HGNC:4057] | -
PGLS | glucono1_5lactone6phosphatec + H2Oc → 6phosphoDgluconatec + Hc | cytosol | 3.1.1.31 | G_ENSG00000049239 [HGNC:4795] or G_ENSG00000130313 [HGNC:8903] | -
6PGD | 6phosphoDgluconatec + NADPc → CO2c + NADPHc + ribulose5phosphatec | cytosol | 1.1.1.351, 1.1.1.44 | G_ENSG00000142657 [HGNC:8891] | -
Ribose-5-phosphate isomerase | ribulose5phosphatec ⇌ ribose5phosphatec | cytosol | 5.3.1.6 | G_ENSG00000153574 [HGNC:10297] | -
TKT | ribose5phosphatec + Dxylulose5phosphatec ⇌ GAPc + sedoheptulose7phosphatec | cytosol | 2.2.1.1 | G_ENSG00000007350 [HGNC:11835] or G_ENSG00000151005 [HGNC:25313] or G_ENSG00000163931 [HGNC:11834] | -
TKT1 | erythrose4phosphatec + Dxylulose5phosphatec ⇌ fructose6phosphatec + GAPc | cytosol | 2.2.1.1 | G_ENSG00000007350 [HGNC:11835] or G_ENSG00000151005 [HGNC:25313] or G_ENSG00000163931 [HGNC:11834] | -
TALDO1 | GAPc + sedoheptulose7phosphatec ⇌ erythrose4phosphatec + fructose6phosphatec | cytosol | 2.2.1.2 | G_ENSG00000177156 [HGNC:11559] | -
Ribulose 5-phosphate 3-epimerase | ribulose5phosphatec ⇌ Dxylulose5phosphatec | cytosol | 5.1.3.1 | G_ENSG00000197713 [HGNC:10293] or G_ENSG00000235376 [HGNC:45241] | -